Glycine, serine, alanine, and threonine metabolism in Streptococcus pneumoniae CDC0288 04
Subsystem of AGORA2 Streptococcus pneumoniae CDC0288 04, a genome-scale metabolic model of Streptococcus pneumoniae CDC0288 04, version 2.01. It holds 11 reactions and 9 genes.

1. aspartate kinase, irreversible
   L-aspartate + ATP => 4-Phospho-L-aspartate + ADP  (cytosol)
   Genes: 453364.9.200.peg

2. aspartate-semialdehyde dehydrogenase, EC 1.2.1.11
   L-Aspartate 4-semialdehyde + Nicotinamide adenine dinucleotide phosphate + hydrogenphosphate <=> 4-Phospho-L-aspartate + proton + Nicotinamide adenine dinucleotide phosphate - reduced  (cytosol)
   Genes: 453364.9.1464_2.peg

3. homoserine dehydrogenase (NADH), EC 1.1.1.3
   L-homoserine + Nicotinamide adenine dinucleotide <=> L-Aspartate 4-semialdehyde + proton + Nicotinamide adenine dinucleotide - reduced  (cytosol)
   Genes: 453364.9.800.peg

4. homoserine dehydrogenase (NADPH), EC 1.1.1.3
   L-homoserine + Nicotinamide adenine dinucleotide phosphate <=> L-Aspartate 4-semialdehyde + proton + Nicotinamide adenine dinucleotide phosphate - reduced  (cytosol)
   Genes: 453364.9.800.peg

5. homoserine kinase, EC 2.7.1.39
   ATP + L-homoserine => ADP + proton + O-phosphonato-L-homoserine(2-)  (cytosol)
   Genes: 453364.9.799_6.peg

6. Threonine Synthase, EC 4.2.3.1
   Water + O-phosphonato-L-homoserine(2-) => hydrogenphosphate + L-threonine  (cytosol)
   Genes: 453364.9.2056.peg

7. L-Threonine Deaminase, EC 4.3.1.19
   L-threonine => 2-Oxobutanoate + Ammonium  (cytosol)
   Genes: 453364.9.162_1.peg

8. 3-Phospho-D-glycerateNAD+ 2-oxidoreductase, EC 1.1.1.95
   3-Phospho-D-glycerate + Nicotinamide adenine dinucleotide <=> 3-phosphonatooxypyruvate(3-) + proton + Nicotinamide adenine dinucleotide - reduced  (cytosol)

9. Phosphoserine Transaminase, EC 2.6.1.52
   3-phosphonatooxypyruvate(3-) + L-glutamate => 2-Oxoglutarate + O-Phospho-L-serine  (cytosol)

10. Phosphoserine Phosphatase (L-Serine), EC 3.1.3.3
   Water + O-Phospho-L-serine => hydrogenphosphate + L-serine  (cytosol)
   Genes: 453364.9.2091_4.peg or 453364.9.2092_4.peg

11. Glycine Hydroxymethyltransferase, Reversible, EC 2.1.2.1
   L-serine + 5,6,7,8-Tetrahydrofolate <=> Glycine + Water + 5,10-Methylenetetrahydrofolate  (cytosol)
   Genes: 453364.9.1474.peg